Sulfur metabolism in Fusobacterium polymorphum
Subsystem of 76857.9 (emmamglass/PATHGENN), a genome-scale metabolic model of Fusobacterium polymorphum. It holds 4 reactions and 6 genes.
The model file names no subsystems; reactions are grouped by the subsystem or pathway that their identifiers have in BiGG, VMH, KEGG or MetaCyc, so a group may be only a fragment of its pathway.
Identifiers like acre:ACRYA_0212 are KEGG genes, often of other species, which seem to stand in for this genome's matching genes.

1. 3'-Phospho-5'-Adenylyl Sulfate 3'-Phosphohydrolase (rxn33222_c), EC 3.1.3.7
   H2O + 3-phosphoadenylylsulfate -> Phosphate + APS  (cytosol)
   Genes: acre:ACRYA_0212 or fnu:FN1011

2. alkanesulfonate, reduced-FMN:oxygen oxidoreductase (rxn07204_c), EC 1.14.14.5
   Alkanesulfonate + O2 + FMNH2 <-> RCHO + H2O + FMN + Sulfite  (cytosol)
   Genes: ter:Tery_3252 or pam:PANA_1376 or bag:Bcoa_2162

3. Sulfite Reductase (Ferredoxin) (rxn32796_c), EC 1.8.7.1
   6 H+ + Sulfite + 6 Reducedferredoxin <-> 3 H2O + H2S + 6 Oxidizedferredoxin  (cytosol)
   Genes: fhw:RN87_08145

4. Amp,Sulfite:Acceptor Oxidoreductase (Adenosine-5'-Phosphosulfate-Forming) (rxn11934_c), EC 1.8.99.2
   FAD + AMP + H+ + Sulfite -> APS + FADH2  (cytosol)